1653435.0 (lanl/friendlyNets): Valine, leucine and isoleucine biosynthesis
Organism: Merdimonas faecis
10 reactions and 10 genes.
The model file names no subsystems; reactions are grouped by the subsystem or pathway that their identifiers have in BiGG, VMH, KEGG or MetaCyc, so a group may be only a fragment of its pathway.

- H2O + Acetyl-CoA + 3-Methyl-2-oxobutanoate => 2-Isopropylmalate + CoA + H+ in the cytosol. acetyl-CoA:3-methyl-2-oxobutanoate C-acetyltransferase (thioester-hydrolysing, carboxymethyl-forming) (EC 2.3.3.13, 4.1.3.12), encoded by WP_270644364.1.
- 2-Isopropylmalate <=> H2O + 2-Isopropylmaleate in the cytosol. 2-Isopropylmalate hydro-lyase (EC 4.2.1.33), encoded by (WP_270643572.1 and leuC) or WP_270643572.1 or leuC.
- 3-Isopropylmalate <=> 2-Isopropylmaleate + H2O in the cytosol. 3-Isopropylmalate hydro-lyase (EC 4.2.1.33), encoded by (WP_270643572.1 and leuC) or WP_270643572.1 or leuC.
- 2,3-Dihydroxy-3-methylvalerate + NADP <=> (R)-3-Hydroxy-3-methyl-2-oxopentanoate + NADPH + H+ in the cytosol. (R)-2,3-Dihydroxy-3-methylpentanoate:NADP+ oxidoreductase (isomerizing) (EC 1.1.1.86), encoded by ilvC.
- NAD + 3-Isopropylmalate <=> 2-isopropyl-3-oxosuccinate + NADH + H+ in the cytosol. 3-Isopropylmalate:NAD+ oxidoreductase (EC 1.1.1.85), encoded by WP_270644123.1.
- H+ + 2-isopropyl-3-oxosuccinate => CO2 + 4MOP in the cytosol. 2-Oxo-4-methyl-3-carboxypentanoate decarboxylation, no gene assigned.
- 2,3-Dihydroxy-3-methylvalerate => H2O + 3MOP in the cytosol. (R)-2,3-Dihydroxy-3-methylpentanoate hydro-lyase (EC 4.2.1.9), encoded by ilvD or WP_270645179.1.
- NADH + CO2 + 2-Oxobutyrate <=> D-erythro-3-Methylmalate + NAD in the cytosol. (2R,3S)-3-methylmalate:NAD+ oxidoreductase (EC 1.1.1.85), encoded by WP_270644123.1.
- NADP + 2,3-Dihydroxy-isovalerate <=> 2-Oxo-3-hydroxyisovalerate + NADPH + H+ in the cytosol. (R)-2,3-Dihydroxy-3-methylbutanoate:NADP+ oxidoreductase (isomerizing) (EC 1.1.1.86), encoded by ilvC.
- Pyruvate + H+ + 2-Oxobutyrate => 2-Aceto-2-hydroxybutanoate + CO2 in the cytosol. pyruvate:2-oxobutanoate acetaldehydetransferase (decarboxylating) (EC 2.2.1.6), encoded by ilvN or WP_270644326.1 or ilvB or ilvB.

Genes: WP_270644364.1, ilvC, WP_270643572.1, leuC, WP_270644123.1, ilvD, WP_270645179.1, ilvN, WP_270644326.1, ilvB